# L-Carnitine Degradation I (SMP0470050)

Organism: Acinetobacter calcoaceticus PHEA-2
Category: Metabolite Pathway / Metabolic
Propagated by homology from SMP0002051

## Description
L-Carnitine can stimulate anaerobic growth of E.coli when exogenous electron acceptors (i.e. nitrate, etc.) are absent. During anaerobic growth, E.coli can reduce L-carnitine to γ-butyrobetaine by CoA-linked intermediates when carbon and nitrogen are present in the system. Therefore, L-carnitine may act as external electron acceptor for anaerobic growth as well as generation of an osmoprotectant for cell.